haeplu (asaldivar93/haematococcus_lacustris): G_Arginine and proline metabolism;Urea cycle and metabolism of amino groups
Organism: an organism or community that the file does not name
6 reactions and 4 genes.

reaction | equation | compartment | EC | gene rule | PMID
GLU5K: glutamate 5-kinase | ATP + L-Glutamate → ADP + L-Glutamate 5-phosphate | cytoplasm | 2.7.2.11 | - | -
OCT: ornithine carbamoyltransferase | Carbamoyl phosphate + L-Ornithine → L-Citrulline + Phosphate | cytoplasm | 2.1.3.3 | KAL6755068.1 | -
ARGSS: argininosuccinate synthase | L-Aspartate + ATP + L-Citrulline → AMP + N(omega)-(L-Arginino)succinate + 2 H+ + Diphosphate | cytoplasm | 6.3.4.5 | KAL6763320.1 or KAL6763320.1 or KAL6747862.1 | -
ARGSL: argininosuccinate lyase | N(omega)-(L-Arginino)succinate → L-Arginine + Fumarate | cytoplasm | 4.3.2.1 | KAL6764708.1 | -
OCTh: ornithine carbamoyltransferase, chloroplast | Carbamoyl phosphate + L-Ornithine ⇌ L-Citrulline + Phosphate | chloroplast | 2.1.3.3 | KAL6755068.1 | -
OCTm: ornithine carbamoyltransferase, mitochondrial | Carbamoyl phosphate + L-Ornithine ⇌ L-Citrulline + Phosphate | mitochondrion | 2.1.3.3 | KAL6755068.1 | -

Genes: KAL6764708.1, KAL6763320.1, KAL6747862.1, KAL6755068.1